DL (cumbof/muODE): (S)-propane-1,2-diol degradation
Organism: an organism or community that the file does not name
23 reactions and 10 genes.

1. ATP:acetate phosphotransferase (rxn00225_c0), EC 2.7.2.1
   ATP + Acetate <=> ADP + Acetylphosphate  (cytosol)
   Genes: CP102280_1_1264
   KEGG R00315; MetaNetX MNXR95269

2. Ethanol:NAD+ oxidoreductase (rxn00543_c0), EC 1.1.1.1
   NAD + Ethanol <=> H+ + NADH + Acetaldehyde  (cytosol)
   Genes: CP102280_1_1227 or CP102280_1_1331 or CP102280_1_1912 or CP102280_1_2056 or CP102280_1_402 or CP102280_1_472
   KEGG R00754; MetaNetX MNXR95725

3. propanoyl-CoA:phosphate propanoyltransferase (rxn00670_c0), EC 2.3.1.222
   Phosphate + Propionyl-CoA <=> CoA + Propionyl phosphate  (cytosol)
   Genes: CP102280_1_1263
   KEGG R00921; MetaNetX MNXR102416

4. ATP:propanoate phosphotransferase (rxn00985_c0), EC 2.7.2.15, 2.7.2.1
   ATP + Propionate <=> ADP + Propionyl phosphate  (cytosol)
   Genes: CP102280_1_1264
   KEGG R01353; MetaNetX MNXR106946

5. Glycerol:NAD+ oxidoreductase (rxn00763_c0), EC 1.1.1.1
   NAD + Glycerol <=> H+ + NADH + D-Glyceraldehyde  (cytosol)
   Genes: CP102280_1_1227 or CP102280_1_1331 or CP102280_1_159 or CP102280_1_1912 or CP102280_1_2056 or CP102280_1_34 or CP102280_1_402 or CP102280_1_472
   KEGG R01036; MetaNetX MNXR95709

6. ATP:butanoate 1-phosphotransferase (rxn01236_c0), EC 2.7.2.7, 2.7.2.1, 2.7.2.15, 2.7.2.14
   ATP + Butyrate <=> ADP + Butanoylphosphate  (cytosol)
   KEGG R01688; MetaNetX MNXR107122

7. Retinol:NAD+ oxidoreductase (rxn01530_c0), EC 1.1.1.1
   NAD + Retinol <=> H+ + NADH + Retinal  (cytosol)
   Genes: CP102280_1_1227 or CP102280_1_1331 or CP102280_1_1912 or CP102280_1_2056 or CP102280_1_402 or CP102280_1_472
   KEGG R02124; MetaNetX MNXR103439

8. (R)-Mevalonate:NAD+ oxidoreductase (rxn01608_c0), EC 1.1.1.1
   NADH + Mevaldate => NAD + Mevalonic acid  (cytosol)
   Genes: CP102280_1_1227 or CP102280_1_1331 or CP102280_1_1912 or CP102280_1_2056 or CP102280_1_402 or CP102280_1_472
   KEGG R02246; MetaNetX MNXR107403

9. Propane-1,3-diol:NAD+ 1-oxidoreductase (rxn01710_c0), EC 1.1.1.1
   H+ + NADH + Propanal <=> NAD + Optal  (cytosol)
   Genes: CP102280_1_1227 or CP102280_1_1331 or CP102280_1_1912 or CP102280_1_2056 or CP102280_1_402 or CP102280_1_472
   KEGG R02377; MetaNetX MNXR95727

10. Phenylethylalcohol:NAD+ oxidoreductase (rxn01902_c0), EC 1.1.1.1
   NAD + 2-phenylethanol <=> H+ + NADH + alpha-Tolualdehyde  (cytosol)
   Genes: CP102280_1_1227 or CP102280_1_1331 or CP102280_1_1912 or CP102280_1_2056 or CP102280_1_402 or CP102280_1_472
   KEGG R02611; MetaNetX MNXR95722

11. ATP:branched-chain-fatty-acid 1-phosphotransferase (rxn02812_c0), EC 2.7.2.7, 2.7.2.1, 2.7.2.15, 2.7.2.14
   H+ + ATP + Isobutyrate <=> ADP + 2-Methylpropionyl phosphate  (cytosol)
   KEGG R04002; MetaNetX MNXR108581

12. 4-Hydroxyphenylethanol:NAD+ oxidoreductase (rxn02996_c0), EC 1.1.1.1
   NAD + Tyrosol <=> H+ + NADH + 4-Hydroxyphenylacetaldehyde  (cytosol)
   Genes: CP102280_1_1227 or CP102280_1_1331 or CP102280_1_1912 or CP102280_1_2056 or CP102280_1_402 or CP102280_1_472
   KEGG R04304; MetaNetX MNXR108795

13. rxn03282 (rxn03282_c0), EC 1.1.1.1
   NAD + 5beta-Cholestane-3alpha,7alpha,26-triol <=> H+ + NADH + 3alpha,7alpha-Dihydroxy-5beta-cholestan-26-al  (cytosol)
   Genes: CP102280_1_1227 or CP102280_1_1331 or CP102280_1_1912 or CP102280_1_2056 or CP102280_1_402 or CP102280_1_472
   KEGG R04805; MetaNetX MNXR109129

14. 3,4-Dihydroxyphenylethyleneglycol:NAD+ oxidoreductase (rxn03333_c0), EC 1.1.1.1
   NAD + 3,4-Dihydroxyphenylethyleneglycol <=> H+ + NADH + 3,4-Dihydroxymandelaldehyde  (cytosol)
   Genes: CP102280_1_1227 or CP102280_1_1331 or CP102280_1_1912 or CP102280_1_2056 or CP102280_1_402 or CP102280_1_472
   KEGG R04880; MetaNetX MNXR94833

15. 3-Methylbutanol:NAD(P) oxidoreductase (rxn03955_c0), EC 1.1.1.1
   NAD + Isoamyl alcohol <=> H+ + NADH + 3-Methylbutanal  (cytosol)
   Genes: CP102280_1_1227 or CP102280_1_1331 or CP102280_1_1912 or CP102280_1_2056 or CP102280_1_402 or CP102280_1_472
   MetaNetX MNXR95720

16. 1-hydroxymethylnaphthalene:NAD+ oxidoreductase (rxn04726_c0), EC 1.1.1.1
   NAD + 1-Naphthalenemethanol <=> H+ + NADH + 1-Naphthaldehyde  (cytosol)
   Genes: CP102280_1_1227 or CP102280_1_1331 or CP102280_1_1912 or CP102280_1_2056 or CP102280_1_402 or CP102280_1_472
   KEGG R06917; MetaNetX MNXR110642

17. (2-naphthyl)methanol:NAD+ oxidoreductase (rxn04736_c0), EC 1.1.1.1
   NAD + (2-Naphthyl)methanol <=> H+ + NADH + 2-Naphthaldehyde  (cytosol)
   Genes: CP102280_1_1227 or CP102280_1_1331 or CP102280_1_1912 or CP102280_1_2056 or CP102280_1_402 or CP102280_1_472
   KEGG R06927; MetaNetX MNXR110652

18. Trichloroethanol:NAD+ oxidoreductase (rxn04908_c0), EC 1.1.1.1
   H+ + NADH + Chloral hydrate => H2O + NAD + Trichloroethanol  (cytosol)
   Genes: CP102280_1_1227 or CP102280_1_1331 or CP102280_1_1912 or CP102280_1_2056 or CP102280_1_402 or CP102280_1_472
   KEGG R07105; MetaNetX MNXR110813

19. alcophosphamide:NAD+ oxidoreductase (rxn11809_c0), EC 1.1.1.1
   H+ + NADH + Aldophosphamide <=> NAD + Alcophosphamide  (cytosol)
   Genes: CP102280_1_1227 or CP102280_1_1331 or CP102280_1_1912 or CP102280_1_2056 or CP102280_1_402 or CP102280_1_472
   KEGG R08281; MetaNetX MNXR111836

20. 2-phenyl-1,3-propanediol monocarbamate:NAD+ oxidoreductase (rxn11834_c0), EC 1.1.1.1
   NAD + 2-Phenyl-1,3-propanediol monocarbamate <=> H+ + NADH + 3-Carbamoyl-2-phenylpropionaldehyde  (cytosol)
   Genes: CP102280_1_1227 or CP102280_1_1331 or CP102280_1_1912 or CP102280_1_2056 or CP102280_1_402 or CP102280_1_472
   KEGG R08306; MetaNetX MNXR111858

21. 4-hydroxy-5-phenyltetrahydro-1,3-oxazin-2-one:NAD+ oxidoreductase (rxn11838_c0), EC 1.1.1.1
   NAD + 4-Hydroxy-5-phenyltetrahydro-1,3-oxazin-2-one <=> H+ + NADH + 5-Phenyl-1,3-oxazinane-2,4-dione  (cytosol)
   Genes: CP102280_1_1227 or CP102280_1_1331 or CP102280_1_1912 or CP102280_1_2056 or CP102280_1_402 or CP102280_1_472
   KEGG R08310; MetaNetX MNXR111862

22. trans-3-Chloro-2-propene-1-ol:NAD+ oxidoreductase (rxn14054_c0), EC 1.1.1.1
   NAD + trans-3-Chloro-2-propene-1-ol <=> H+ + NADH + 3-Chloroallyl aldehyde  (cytosol)
   Genes: CP102280_1_1227 or CP102280_1_1331 or CP102280_1_1912 or CP102280_1_2056 or CP102280_1_402 or CP102280_1_472
   KEGG R05233; MetaNetX MNXR109409

23. cis-3-Chloro-2-propene-1-ol:NAD+ oxidoreductase (rxn14089_c0), EC 1.1.1.1
   NAD + cis-3-Chloro-2-propene-1-ol <=> H+ + NADH + cis-3-Chloroallyl aldehyde  (cytosol)
   Genes: CP102280_1_1227 or CP102280_1_1331 or CP102280_1_1912 or CP102280_1_2056 or CP102280_1_402 or CP102280_1_472
   KEGG R05234; MetaNetX MNXR109410